Thiamine metabolism - Paenibacillus sp. JNUCC32
KEGG pathway pajn00730
Organism: Paenibacillus sp. JNUCC32 (Prokaryotes > Bacteria > Bacilli > Paenibacillus)
Genes are placed on KEGG's reference pathway by orthology. The organism may not use every step.
Only part of this genome's gene assignments is listed here.
Class: Metabolism > Metabolism of cofactors and vitamins

[Thiamine salvage pathway, HMP/HET => TMP (module M00899, complete in this genome)]
(1) 5-(2-Hydroxyethyl)-4-methylthiazole => 4-Methyl-5-(2-phosphooxyethyl)thiazole. ATP + 5-(2-Hydroxyethyl)-4-methylthiazole <=> ADP + 4-Methyl-5-(2-phosphooxyethyl)thiazole (R04448, EC 2.7.1.50). Catalysed by hydroxyethylthiazole kinase: thiM (JNUCC32_19725).
(2) New starting compound: 4-Amino-5-hydroxymethyl-2-methylpyrimidine => 4-Amino-2-methyl-5-(phosphooxymethyl)pyrimidine. ATP + 4-Amino-5-hydroxymethyl-2-methylpyrimidine <=> ADP + 4-Amino-2-methyl-5-(phosphooxymethyl)pyrimidine (R03471, EC 2.7.1.49). Catalysed by hydroxymethylpyrimidine/phosphomethylpyrimidine kinase: thiD (JNUCC32_19720).
(3) 4-Amino-2-methyl-5-(phosphooxymethyl)pyrimidine => 4-Amino-5-hydroxymethyl-2-methylpyrimidine diphosphate. ATP + 4-Amino-2-methyl-5-(phosphooxymethyl)pyrimidine <=> ADP + 4-Amino-5-hydroxymethyl-2-methylpyrimidine diphosphate (R04509, EC 2.7.4.7). Catalysed by hydroxymethylpyrimidine/phosphomethylpyrimidine kinase: thiD.
(4) 4-Amino-5-hydroxymethyl-2-methylpyrimidine diphosphate + 4-Methyl-5-(2-phosphooxyethyl)thiazole => Thiamin monophosphate. Reaction R03223.

[Further reactions]
* Adenylyl-[sulfur-carrier protein] => Thiocarboxy-[sulfur-carrier protein]. [Enzyme]-S-sulfanylcysteine + Adenylyl-[sulfur-carrier protein] + Reduced acceptor <=> AMP + Thiocarboxy-[sulfur-carrier protein] + [Enzyme]-cysteine + Acceptor (R07461, EC 2.8.1.4). Catalysed by tRNA uracil 4-sulfurtransferase: thiI (JNUCC32_16445).
* Thiamin monophosphate => Thiamine. Thiamin monophosphate + H2O <=> Thiamine + Orthophosphate (R02135, EC 3.1.3.100). Catalysed by ribosome biogenesis GTPase / thiamine phosphate phosphatase: rsgA (JNUCC32_09115), rsgA (JNUCC32_15575), rsgA (JNUCC32_26785).
* Thiamine => Thiamin diphosphate. ATP + Thiamine <=> AMP + Thiamin diphosphate (R00619, EC 2.7.6.2). Catalysed by thiamine pyrophosphokinase: JNUCC32_13130.
* Thiamin diphosphate => Thiamin monophosphate. Thiamin diphosphate + H2O <=> Thiamin monophosphate + Orthophosphate (R00615, EC 3.6.1.-). Catalysed by ribosome biogenesis GTPase / thiamine phosphate phosphatase: rsgA.

[Modules complete in this genome]
* Thiamine salvage pathway, HMP/HET => TMP (M00899)
